Cysteine Metabolism in Pediococcus pentosaceus ATCC 25745
Subsystem of EMBL GEMs Pediococcus pentosaceus ATCC 25745, a genome-scale metabolic model of Pediococcus pentosaceus ATCC 25745. It holds 9 reactions and 7 genes.
The model file names no subsystems; reactions are grouped by the subsystem or pathway that their identifiers have in BiGG, VMH, KEGG or MetaCyc, so a group may be only a fragment of its pathway.

reaction | equation | compartment | EC | gene rule | PMID
Cysteine synthase  Thiosulfate | O-Acetyl-L-serine + Reduced thioredoxin + Thiosulfate <=> Acetate + L-Cysteine + H+ + Sulfite + Oxidized thioredoxin | cytosol | 2.5.1.47, 2.5.1.49, 4.2.99.8 | - | -
Cysteine desulfurase | L-Cysteine => L-Alanine + Sulfur | cytosol | - | PEPE_RS06270 | -
Sulfite reductase  NADPH2 | 5 H+ + 3 Nicotinamide adenine dinucleotide phosphate - reduced + Sulfite => 3 H2O + Hydrogen sulfide + 3 Nicotinamide adenine dinucleotide phosphate | cytosol | 1.8.1.2 | - | -
Alanyl aminopeptidase (cys-gly) | Cys-Gly + H2O => L-Cysteine + Glycine | cytosol | 3.4.13.18 | PEPE_RS05675 or PEPE_RS02060 | -
Sulfate adenyltransferase | ATP + GTP + H2O + Sulfate => Adenosine 5'-phosphosulfate + GDP + Phosphate + Diphosphate | cytosol | 2.7.7.4 | tuf | -
Adenylyl-sulfate kinase | Adenosine 5'-phosphosulfate + ATP => ADP + H+ + 3'-Phosphoadenylyl sulfate | cytosol | 2.7.1.25 | PEPE_RS02760 | -
Phosphoadenylyl-sulfate reductase (thioredoxin) | 3'-Phosphoadenylyl sulfate + Reduced thioredoxin => 2 H+ + Adenosine 3',5'-bisphosphate + Sulfite + Oxidized thioredoxin | cytosol | 1.8.4.8 | trxA | -
3',5'-bisphosphate nucleotidase | H2O + Adenosine 3',5'-bisphosphate => AMP + Phosphate | cytosol | 3.1.3.7 | - | -
O-acetyl-L-serine sulfhydrylase | O-Acetyl-L-serine + Thiosulfate => Acetate + S-Sulfo-L-cysteine | cytosol | 2.5.1.47 | rho | -

Genes: PEPE_RS02760, PEPE_RS05675, PEPE_RS02060, PEPE_RS06270, trxA, tuf, rho